One subsystem of SRR9274852.asm1 (Gibbons-Lab/2021_microbiome_course_data), a genome-scale metabolic model of an organism or community that the file does not name: 6 reactions and 5 genes.
The model file names no subsystems; reactions are grouped by the subsystem or pathway that their identifiers have in BiGG, VMH, KEGG or MetaCyc, so a group may be only a fragment of its pathway.

1. DCTP deaminase, EC 3.5.4.13
   CTP + H2O + H+ → Ammonium + UTP  (cytosol)
   Genes: k141_30_14
   Rhea 30335, 30336; KEGG R00568; MetaNetX MNXR97202

2. RNTR4_2
   Reduced FMN + UTP → DUTP + FMN C17H19N4O9P + H2O  (cytosol)
   Genes: k141_23_26

3. Dihydropyrimidinase, EC 3.5.2.2
   5,6-dihydrouracil + H2O → N-Carbamoyl-beta-alanine + H+  (cytosol)
   Genes: k141_14_43
   Rhea 16121, 16122; KEGG R02269; MetaNetX MNXR97432

4. Beta-ureidopropionase, EC 3.5.1.6
   N-Carbamoyl-beta-alanine + H2O + 2 H+ → Beta-Alanine + CO2 + Ammonium  (cytosol)
   Genes: k141_14_47
   Rhea 11184, 11185; KEGG R00905; MetaNetX MNXR96347

5. Pyruvate kinase(5), EC 2.7.1.40
   H+ + IDP + Phosphoenolpyruvate → ITP + Pyruvate  (cytosol)
   Genes: k141_24_105
   KEGG R00724; MetaNetX MNXR103374

6. RNTR3_2
   CTP + Reduced FMN → DCTP + FMN C17H19N4O9P + H2O  (cytosol)
   Genes: k141_23_26

Genes: k141_14_47, k141_30_14, k141_14_43, k141_24_105, k141_23_26

Subsystem: Pyrimidine metabolism